One subsystem of Results_151015_negative_control_0.25_iMM904_NADcorrected_1127_FTHFLm (tlawrence3/Tasmanian-Devil), a genome-scale metabolic model of Saccharomyces cerevisiae S288C: 15 reactions and 18 genes.
The model file names no subsystems; reactions are grouped by the subsystem or pathway that their identifiers have in BiGG, VMH, KEGG or MetaCyc, so a group may be only a fragment of its pathway.

reaction | equation | compartment | EC | gene rule | PMID
Glycerol 3 phosphate acyltransferase  glycerol 3 phosphate   yeast specific | 0.02 Decanoyl CoA n C100CoA + 0.06 Dodecanoyl CoA n C120CoA + Glycerol 3 phosphate + 0.17 Hexadecenoyl CoA n C161CoA + 0.09 Octadecynoyl CoA n C182CoA + 0.24 Octadecenoyl CoA n C181CoA + 0.27 Palmitoyl CoA n C160CoA + 0.05 Stearoyl CoA n C180CoA + 0.1 Tetradecanoyl CoA n C140CoA => 0.01 1 Acyl sn glycerol 3 phosphate + Coenzyme_A | cytosol | - | GPT2 [YKR067W] or SCT1 [YBL011W] | -
1 Acyl glycerol 3 phosphate acyltransferase  yeast specific | 0.01 1 Acyl sn glycerol 3 phosphate + 0.02 Decanoyl CoA n C100CoA + 0.06 Dodecanoyl CoA n C120CoA + 0.17 Hexadecenoyl CoA n C161CoA + 0.09 Octadecynoyl CoA n C182CoA + 0.24 Octadecenoyl CoA n C181CoA + 0.27 Palmitoyl CoA n C160CoA + 0.05 Stearoyl CoA n C180CoA + 0.1 Tetradecanoyl CoA n C140CoA => Coenzyme_A + 0.01 Phosphatidate yeast specific | cytosol | - | SLC1 [YDL052C] | -
Diacylglycerol pyrophosphate phosphatase  yeast specific | H2O + 0.01 Phosphatidate yeast specific => 0.01 1 2 Diacylglycerol yeast specific + Phosphate | cytosol | - | LPP1 [YDR503C] or DPP1 [YDR284C] | -
Diacylglycerol cholinephosphotransferase  yeast specific | 0.01 1 2 Diacylglycerol yeast specific + CDPcholine => CMP + H + 0.01 Phosphatidylcholine yeast specific | cytosol | - | CPT1 [YNL130C] or EPT1 [YHR123W] | -
Ethanolaminephosphotransferase  yeast specific | 0.01 1 2 Diacylglycerol yeast specific + CDPethanolamine <=> CMP + H + 0.01 phosphatidylethanolamine yeast specific | cytosol | - | EPT1 [YHR123W] | -
Phosphatidylethanolamine N methyltransferase  yeast specific | S Adenosyl L methionine + 0.01 phosphatidylethanolamine yeast specific => S Adenosyl L homocysteine + H + 0.01 Phosphatidyl N methylethanolamine yeast specific | cytosol | - | CHO2 [YGR157W] | -
Methylene fatty acyl phospholipid synthase  yeast specific | S Adenosyl L methionine + 0.01 Phosphatidyl N methylethanolamine yeast specific => S Adenosyl L homocysteine + H + 0.01 Phosphatidyl N dimethylethanolamine | cytosol | - | OPI3 [YJR073C] | -
Phosphatidyl N methylethanolamine N methyltransferase  yeast specific | S Adenosyl L methionine + 0.01 Phosphatidyl N dimethylethanolamine => S Adenosyl L homocysteine + H + 0.01 Phosphatidylcholine yeast specific | cytosol | - | OPI3 [YJR073C] | -
CDP Diacylglycerol synthetase  yeast specific | CTP + H + 0.01 Phosphatidate yeast specific <=> 0.01 CDPdiacylglycerol yeast specific + Diphosphate | cytosol | - | CDS1 [YBR029C] | -
Phosphatidylserine synthase  yeast specific | 0.01 CDPdiacylglycerol yeast specific + L_Serine <=> CMP + H + 0.01 phosphatidylserine yeast specific | cytosol | - | CHO1 [YER026C] | -
Phosphatidate kinase  yeast specific | ATP + 0.01 Phosphatidate yeast specific => ADP + 0.01 diacylglycerol pyrophosphate yeast specific | cytosol | - | - | -
Lyso phosphatidylcholine acyltransferase acyltransferase  yeast specific | 0.01 1 Acyl sn glycerol 3 phosphocholine yeast specific + 0.02 Decanoyl CoA n C100CoA + 0.06 Dodecanoyl CoA n C120CoA + 0.17 Hexadecenoyl CoA n C161CoA + 0.09 Octadecynoyl CoA n C182CoA + 0.24 Octadecenoyl CoA n C181CoA + 0.27 Palmitoyl CoA n C160CoA + 0.05 Stearoyl CoA n C180CoA + 0.1 Tetradecanoyl CoA n C140CoA => Coenzyme_A + 0.01 Phosphatidylcholine yeast specific | cytosol | - | TAZ1 [YPR140W] | -
Phosphatidylserine decarboxylase  yeast specific  mitochondrial | H + 0.01 phosphatidylserine yeast specific => CO2 + 0.01 phosphatidylethanolamine yeast specific | mitochondrion | - | PSD1 [YNL169C] | -
1 phosphatidylinositol 4 5 bisphosphate 5 phosphatase  yeast specific | H2O + 0.01 1 Phosphatidyl D myo inositol 4 5 bisphosphate yeast specific => Phosphate + 0.01 phosphatidyl 1D myo 4 inositol yeast specific | cytosol | - | INP52 [YNL106C] or INP53 [YOR109W] or INP54 [YOL065C] or INP51 [YIL002C] | -
Phosphatidylinositol 4 phosphate 5 kinase  yeast specfic | ATP + 0.01 phosphatidyl 1D myo 4 inositol yeast specific => ADP + H + 0.01 1 Phosphatidyl D myo inositol 4 5 bisphosphate yeast specific | cytosol | - | MSS4 [YDR208W] | -

Subsystem: Phospholipid Biosynthesis